model (SysBioInra/RBApy): Fatty acid metabolism
Organism: Arabidopsis thaliana
35 reactions and 28 genes.

1. acetyl-CoA C-acyltransferase, putative / 3-ketoacyl-CoA thiolase, putative (R00238_c), EC 2.3.1.16, 2.3.1.9
   2 Acetyl-CoA <=> CoA_c + Acetoacetyl-CoA  (cytosol)
   Genes: PKT4 or PKT3 or ACAT2 or KAT5

2. acetyl-CoA C-acyltransferase, putative / 3-ketoacyl-CoA thiolase, putative (R00238_m), EC 2.3.1.9
   2 Acetyl-CoA <=> CoA_m + Acetoacetyl-CoA  (mitochondrion)
   Genes: ACAT2

3. acetyl-CoA C-acyltransferase, putative / 3-ketoacyl-CoA thiolase, putative (R00238_p), EC 2.3.1.9
   2 Acetyl-CoA <=> CoA + Acetoacetyl-CoA  (plastid)
   Genes: ACAT2

4. acetyl-CoA C-acyltransferase, putative / 3-ketoacyl-CoA thiolase, putative (R00238_x), EC 2.3.1.9
   2 Acetyl-CoA <=> CoA_x + Acetoacetyl-CoA  (peroxisome)
   Genes: ACAT2

5. 3-hydroxyacyl-CoA dehydrogenase (R01975_x), EC 1.1.1.35
   (S)-3-Hydroxybutanoyl-CoA + NAD+_x <=> Acetoacetyl-CoA + NADH_x  (peroxisome)
   Genes: MFP2 or AIM1

6. 3-hydroxyacyl-CoA dehydrogenase (R04737_x), EC 1.1.1.211
   (S)-3-Hydroxyhexadecanoyl-CoA + NAD+_x <=> 3-Oxopalmitoyl-CoA + NADH_x  (peroxisome)
   Genes: MFP2 or AIM1

7. acetyl-CoA C-acyltransferase, putative / 3-ketoacyl-CoA thiolase, putative (R03991_x), EC 2.3.1.155
   Tetradecanoyl-CoA + Acetyl-CoA <=> CoA_x + 3-Oxopalmitoyl-CoA  (peroxisome)

8. acetyl-CoA C-acyltransferase, putative / 3-ketoacyl-CoA thiolase, putative (R01177_x), EC 2.3.1.16, 2.3.1.9
   Acetyl-CoA + Butanoyl-CoA <=> CoA_x + 3-Oxohexanoyl-CoA  (peroxisome)
   Genes: PKT4 or PKT3 or ACAT2 or KAT5

9. 3-hydroxyacyl-CoA dehydrogenase (R04748_x), EC 1.1.1.211
   (S)-Hydroxyhexanoyl-CoA + NAD+_x <=> 3-Oxohexanoyl-CoA + NADH_x  (peroxisome)
   Genes: MFP2 or AIM1

10. 3-hydroxyacyl-CoA dehydrogenase (R04739_x), EC 1.1.1.211
   (S)-3-Hydroxytetradecanoyl-CoA + NAD+_x <=> 3-Oxotetradecanoyl-CoA + NADH_x  (peroxisome)
   Genes: MFP2 or AIM1

11. acetyl-CoA C-acyltransferase, putative / 3-ketoacyl-CoA thiolase, putative (R03858_x), EC 2.3.1.16
   Lauroyl-CoA + Acetyl-CoA <=> CoA_x + 3-Oxotetradecanoyl-CoA  (peroxisome)
   Genes: PKT4 or PKT3 or KAT5

12. long-chain-fatty-acid--CoA ligase / long-chain acyl-CoA synthetase (LACS6) (R01280_x), EC 6.2.1.3
   ATP_x + Hexadecanoic acid_x + CoA_x <=> AMP_x + Palmitoyl-CoA + Pyrophosphate_x  (peroxisome)
   Genes: LACS2 or LACS3 or LACS9 or LACS6 or AT4G11030 or AAE15 or LACS4 or LACS7

13. acyl-CoA oxidase (R01279_x), EC 1.3.99.-, 1.3.99.13
   Palmitoyl-CoA + Oxygen_x => trans-Hexadec-2-enoyl-CoA + H2O2_x  (peroxisome)
   Genes: DET2

14. enoyl-CoA hydratase/isomerase family protein (R04738_x), EC 4.2.1.74
   (S)-3-Hydroxyhexadecanoyl-CoA <=> trans-Hexadec-2-enoyl-CoA + H2O_x  (peroxisome)

15. enoyl-CoA hydratase/isomerase family protein (R03026_x), EC 4.2.1.17
   Crotonoyl-CoA + H2O_x <=> (S)-3-Hydroxybutanoyl-CoA  (peroxisome)
   Genes: MFP2 or ECHIA or AT4G16800 or AIM1

16. enoyl-CoA hydratase/isomerase family protein (R04170_x), EC 4.2.1.74
   (S)-3-Hydroxydodecanoyl-CoA <=> 2-trans-Dodecenoyl-CoA + H2O_x  (peroxisome)

17. enoyl-CoA hydratase/isomerase family protein (R04740_x), EC 4.2.1.74
   (S)-3-Hydroxytetradecanoyl-CoA <=> trans-Tetradec-2-enoyl-CoA + H2O_x  (peroxisome)

18. enoyl-CoA hydratase/isomerase family protein (R04744_x), EC 4.2.1.74
   (S)-Hydroxydecanoyl-CoA <=> trans-Dec-2-enoyl-CoA + H2O_x  (peroxisome)

19. enoyl-CoA hydratase/isomerase family protein (R04746_x), EC 4.2.1.74
   (S)-Hydroxyoctanoyl-CoA <=> trans-Oct-2-enoyl-CoA + H2O_x  (peroxisome)

20. enoyl-CoA hydratase/isomerase family protein (R04749_x), EC 4.2.1.74
   (S)-Hydroxyhexanoyl-CoA <=> trans-Hex-2-enoyl-CoA + H2O_x  (peroxisome)

21. acetyl-CoA C-acyltransferase, putative / 3-ketoacyl-CoA thiolase, putative (R03778_x), EC 2.3.1.16
   Octanoyl-CoA + Acetyl-CoA <=> CoA_x + 3-Oxodecanoyl-CoA  (peroxisome)
   Genes: PKT4 or PKT3 or KAT5

22. 3-hydroxyacyl-CoA dehydrogenase (R04743_x), EC 1.1.1.211
   (S)-Hydroxydecanoyl-CoA + NAD+_x <=> 3-Oxodecanoyl-CoA + NADH_x  (peroxisome)
   Genes: MFP2 or AIM1

23. 3-hydroxyacyl-CoA dehydrogenase (R04741_x), EC 1.1.1.211
   (S)-3-Hydroxydodecanoyl-CoA + NAD+_x <=> 3-Oxododecanoyl-CoA + NADH_x  (peroxisome)
   Genes: MFP2 or AIM1

24. acetyl-CoA C-acyltransferase, putative / 3-ketoacyl-CoA thiolase, putative (R04742_x), EC 2.3.1.16
   Decanoyl-CoA + Acetyl-CoA <=> CoA_x + 3-Oxododecanoyl-CoA  (peroxisome)
   Genes: PKT4 or PKT3 or KAT5

25. acetyl-CoA C-acyltransferase, putative / 3-ketoacyl-CoA thiolase, putative (R04747_x), EC 2.3.1.16
   Hexanoyl-CoA + Acetyl-CoA <=> CoA_x + 3-Oxooctanoyl-CoA  (peroxisome)
   Genes: PKT4 or PKT3 or KAT5

26. 3-hydroxyacyl-CoA dehydrogenase (R04745_x), EC 1.1.1.211
   (S)-Hydroxyoctanoyl-CoA + NAD+_x <=> 3-Oxooctanoyl-CoA + NADH_x  (peroxisome)
   Genes: MFP2 or AIM1

27. alcohol dehydrogenase, putative (R00623_c), EC 1.1.1.71
   Primary alcohol + NAD+ <=> Aldehyde + NADH + H+_c  (cytosol)

28. aldehyde dehydrogenase, mitochondrial (ALDH3) (R00631_c), EC 1.2.1.3
   Fatty acid + NADH => Aldehyde + NAD+ + H2O_c  (cytosol)
   Genes: ALDH2B7 or ALDH7B4 or ALDH2B4 or ALDH3I1

29. acyl-CoA oxidase, putative (R01175N_x), EC 1.3.3.6, 1.3.99.3
   Butanoyl-CoA + Oxygen_x => H2O2_x + Crotonoyl-CoA  (peroxisome)
   Genes: ACX3 or ACX6 or ACX5 or IBR3 or ACX4 or ACX1 or ACX2

30. short-chain acyl-CoA oxidase (R02487_c), EC 1.3.99.7
   Glutaryl-CoA + FAD => FADH2 + Crotonoyl-CoA + CO2_c  (cytosol)

31. acyl-CoA oxidase, putative (R03777N_x), EC 1.3.3.6, 1.3.99.3
   Octanoyl-CoA + Oxygen_x => trans-Oct-2-enoyl-CoA + H2O2_x  (peroxisome)
   Genes: ACX3 or ACX6 or ACX5 or IBR3 or ACX4 or ACX1 or ACX2

32. acyl-CoA oxidase, putative (R03857N_x), EC 1.3.3.6, 1.3.99.3
   Lauroyl-CoA + Oxygen_x => 2-trans-Dodecenoyl-CoA + H2O2_x  (peroxisome)
   Genes: ACX3 or ACX6 or ACX5 or IBR3 or ACX4 or ACX1 or ACX2

33. acyl-CoA oxidase, putative (R03990N_x), EC 1.3.3.6, 1.3.99.3
   Tetradecanoyl-CoA + Oxygen_x => trans-Tetradec-2-enoyl-CoA + H2O2_x  (peroxisome)
   Genes: ACX3 or ACX6 or ACX5 or IBR3 or ACX4 or ACX1 or ACX2

34. acyl-CoA oxidase, putative (R04751N_x), EC 1.3.3.6, 1.3.99.3
   Hexanoyl-CoA + Oxygen_x => trans-Hex-2-enoyl-CoA + H2O2_x  (peroxisome)
   Genes: ACX3 or ACX6 or ACX5 or IBR3 or ACX4 or ACX1 or ACX2

35. acyl-CoA oxidase, putative (R04754N_x), EC 1.3.3.6, 1.3.99.3
   Decanoyl-CoA + Oxygen_x => trans-Dec-2-enoyl-CoA + H2O2_x  (peroxisome)
   Genes: ACX3 or ACX6 or ACX5 or IBR3 or ACX4 or ACX1 or ACX2

Genes: PKT4, PKT3, ACAT2, KAT5, ALDH2B7, ALDH7B4, ALDH2B4, ALDH3I1, ACX3, ACX6, ACX5, IBR3, ACX4, ACX1, ACX2, DET2, LACS2, LACS3, LACS9, LACS6, AT4G11030, AAE15, LACS4, LACS7, MFP2, ECHIA, AT4G16800, AIM1